One subsystem of MegaModel for ASV00099;seqs=297837;samples=574 from 1 members (ModelSEED/MicrobiomeNotebooks), a genome-scale metabolic model of Dorea longicatena DSM 13814: 42 reactions and 23 genes.
The model file names no subsystems; reactions are grouped by the subsystem or pathway that their identifiers have in BiGG, VMH, KEGG or MetaCyc, so a group may be only a fragment of its pathway.

1. 3-oxoacyl-[acyl-carrier-protein] reductase (n-C4:0), EC 1.1.1.100
   Acetoacetyl-ACP + H+ + NADPH <=> (3R)-3-Hydroxyacyl-[acyl-carrier protein] + NADP+  (cytosol)
   Genes: 411462.6.peg.2016 or 411462.6.peg.2058 or 411462.6.peg.2529 or 411462.6.peg.337

2. 3-hydroxyacyl-[acyl-carrier-protein] dehydratase (n-C4:0), EC 4.2.1.59
   (3R)-3-Hydroxyacyl-[acyl-carrier protein] => But-2-enoyl-[acyl-carrier protein] + H2O  (cytosol)
   Genes: 411462.6.peg.2019

3. 3-oxoacyl-[acyl-carrier-protein] synthase (n-C10:0), EC 2.3.1.41
   Malonyl-[acyl-carrier protein] + Octanoyl-ACP (n-C8:0ACP) + H+ => CO2 + 3-Oxodecanoyl-[acyl-carrier protein] + acyl carrier protein  (cytosol)
   Genes: 411462.6.peg.2012 and 411462.6.peg.2017

4. 3-oxoacyl-[acyl-carrier-protein] reductase (n-C10:0), EC 1.1.1.100
   3-Oxodecanoyl-[acyl-carrier protein] + H+ + NADPH <=> (R)-3-Hydroxydecanoyl-[acyl-carrier protein] + NADP+  (cytosol)
   Genes: 411462.6.peg.2016 or 411462.6.peg.2058 or 411462.6.peg.2529 or 411462.6.peg.337

5. 3-hydroxyacyl-[acyl-carrier-protein] dehydratase (n-C10:0), EC 4.2.1.59
   (R)-3-Hydroxydecanoyl-[acyl-carrier protein] => trans-Dec-2-enoyl-[acyl-carrier protein] + H2O  (cytosol)
   Genes: 411462.6.peg.2019

6. 3-oxoacyl-[acyl-carrier-protein] synthase (n-C12:0), EC 2.3.1.41
   Decanoyl-ACP (n-C10:0ACP) + H+ + Malonyl-[acyl-carrier protein] => 3-Oxododecanoyl-[acyl-carrier protein] + acyl carrier protein + CO2  (cytosol)
   Genes: 411462.6.peg.2012 and 411462.6.peg.2017

7. 3-oxoacyl-[acyl-carrier-protein] reductase (n-C12:0), EC 1.1.1.100
   3-Oxododecanoyl-[acyl-carrier protein] + H+ + NADPH <=> (R)-3-Hydroxydodecanoyl-[acyl-carrier protein] + NADP+  (cytosol)
   Genes: 411462.6.peg.2016 or 411462.6.peg.2058 or 411462.6.peg.2529 or 411462.6.peg.337

8. 3-hydroxyacyl-[acyl-carrier-protein] dehydratase (n-C12:0), EC 4.2.1.59
   (R)-3-Hydroxydodecanoyl-[acyl-carrier protein] => trans-Dodec-2-enoyl-[acyl-carrier protein] + H2O  (cytosol)
   Genes: 411462.6.peg.2019

9. 3-oxoacyl-[acyl-carrier-protein] synthase (n-C14:0), EC 2.3.1.41
   Dodecanoyl-ACP (n-C12:0ACP) + H+ + Malonyl-[acyl-carrier protein] => 3-Oxotetradecanoyl-[acyl-carrier protein] + acyl carrier protein + CO2  (cytosol)
   Genes: 411462.6.peg.2012 and 411462.6.peg.2017

10. 3-oxoacyl-[acyl-carrier-protein] reductase (n-C14:0), EC 1.1.1.100
   3-Oxotetradecanoyl-[acyl-carrier protein] + H+ + NADPH <=> (R)-3-Hydroxytetradecanoyl-[acyl-carrier protein] + NADP+  (cytosol)
   Genes: 411462.6.peg.2016 or 411462.6.peg.2058 or 411462.6.peg.2529 or 411462.6.peg.337

11. 3-hydroxyacyl-[acyl-carrier-protein] dehydratase (n-C14:0), EC 4.2.1.59
   (R)-3-Hydroxytetradecanoyl-[acyl-carrier protein] => trans-Tetradec-2-enoyl-[acyl-carrier protein] + H2O  (cytosol)
   Genes: 411462.6.peg.2019

12. 3-oxoacyl-[acyl-carrier-protein] synthase (n-C16:0), EC 2.3.1.41
   Myristoyl-ACP (n-C14:0ACP) + H+ + Malonyl-[acyl-carrier protein] => 3-Oxohexadecanoyl-[acyl-carrier protein] + acyl carrier protein + CO2  (cytosol)
   Genes: 411462.6.peg.2012 and 411462.6.peg.2017

13. 3-oxoacyl-[acyl-carrier-protein] reductase (n-C16:0), EC 1.1.1.100
   3-Oxohexadecanoyl-[acyl-carrier protein] + H+ + NADPH <=> R-3-hydroxypalmitoyl-[acyl-carrier protein] + NADP+  (cytosol)
   Genes: 411462.6.peg.2016 or 411462.6.peg.2058 or 411462.6.peg.2529 or 411462.6.peg.337

14. 3-hydroxyacyl-[acyl-carrier-protein] dehydratase (n-C16:0), EC 4.2.1.59
   R-3-hydroxypalmitoyl-[acyl-carrier protein] => trans-Hexadec-2-enoyl-[acyl-carrier protein] + H2O  (cytosol)
   Genes: 411462.6.peg.2019

15. 3-oxoacyl-[acyl-carrier-protein] synthase (n-C18:0), EC 2.3.1.41
   Palmitoyl-ACP (n-C16:0ACP) + H+ + Malonyl-[acyl-carrier protein] => 3-Oxooctadecanoyl-[acyl-carrier protein] + acyl carrier protein + CO2  (cytosol)
   Genes: 411462.6.peg.2012 and 411462.6.peg.2017

16. 3-oxoacyl-[acyl-carrier-protein] reductase (n-C18:0), EC 1.1.1.100
   3-Oxooctadecanoyl-[acyl-carrier protein] + H+ + NADPH <=> (R)-3-Hydroxyoctadecanoyl-[acyl-carrier protein] + NADP+  (cytosol)
   Genes: 411462.6.peg.2016 or 411462.6.peg.2058 or 411462.6.peg.2529 or 411462.6.peg.337

17. 3-hydroxyacyl-[acyl-carrier-protein] dehydratase (n-C18:0), EC 4.2.1.59
   (R)-3-Hydroxyoctadecanoyl-[acyl-carrier protein] => trans-octadec-2-enoyl-[acyl-carrier protein] + H2O  (cytosol)
   Genes: 411462.6.peg.2019

18. 3-oxoacyl-[acyl-carrier-protein] synthase (n-C6:0), EC 2.3.1.41
   Butyryl-ACP (n-C4:0ACP) + H+ + Malonyl-[acyl-carrier protein] => 3-Oxohexanoyl-[acyl-carrier protein] + acyl carrier protein + CO2  (cytosol)
   Genes: 411462.6.peg.2012 and 411462.6.peg.2017

19. 3-oxoacyl-[acyl-carrier-protein] reductase (n-C6:0), EC 1.1.1.100
   3-Oxohexanoyl-[acyl-carrier protein] + H+ + NADPH <=> (R)-3-Hydroxyhexanoyl-[acyl-carrier protein] + NADP+  (cytosol)
   Genes: 411462.6.peg.2016 or 411462.6.peg.2058 or 411462.6.peg.2529 or 411462.6.peg.337

20. 3-hydroxyacyl-[acyl-carrier-protein] dehydratase (n-C6:0), EC 4.2.1.59
   (R)-3-Hydroxyhexanoyl-[acyl-carrier protein] => trans-Hex-2-enoyl-[acyl-carrier protein] + H2O  (cytosol)
   Genes: 411462.6.peg.2019

21. 3-oxoacyl-[acyl-carrier-protein] synthase (n-C8:0), EC 2.3.1.41
   Hexanoyl-ACP (n-C6:0ACP) + H+ + Malonyl-[acyl-carrier protein] => 3-Oxooctanoyl-[acyl-carrier protein] + acyl carrier protein + CO2  (cytosol)
   Genes: 411462.6.peg.2012 and 411462.6.peg.2017

22. 3-oxoacyl-[acyl-carrier-protein] reductase (n-C8:0), EC 1.1.1.100
   3-Oxooctanoyl-[acyl-carrier protein] + H+ + NADPH <=> (R)-3-Hydroxyoctanoyl-[acyl-carrier protein] + NADP+  (cytosol)
   Genes: 411462.6.peg.2016 or 411462.6.peg.2058 or 411462.6.peg.2529 or 411462.6.peg.337

23. 3-hydroxyacyl-[acyl-carrier-protein] dehydratase (n-C8:0), EC 4.2.1.59
   (R)-3-Hydroxyoctanoyl-[acyl-carrier protein] => trans-Oct-2-enoyl-[acyl-carrier protein] + H2O  (cytosol)
   Genes: 411462.6.peg.2019

24. glucosamine-1-phosphate N-acetyltransferase, EC 2.3.1.157
   D-Glucosamine 1-phosphate + Acetyl-CoA => N-Acetyl-D-glucosamine 1-phosphate + CoA + H+  (cytosol)
   Genes: 411462.6.1142_4_5.peg

25. UDP-N-Acetylglucosamine Diphosphorylase, EC 2.7.7.23
   N-Acetyl-D-glucosamine 1-phosphate + H+ + UTP => Diphosphate + UDP-N-acetyl-alpha-D-glucosamine(2-)  (cytosol)
   Genes: 411462.6.1142_4_5.peg

26. UDP-N-acetylglucosamine:undecaprenylphosphate N-acetylglucosamine -1-phosphate transferase, EC 2.7.8.33
   UDP-N-acetyl-alpha-D-glucosamine(2-) + Undecaprenyl phosphate => UMP + Undecaprenyl diphospho N-acetyl-glucosamine  (cytosol)

27. UDP-N-acetylglucosamine 2-epimerase, EC 5.1.3.14
   UDP-N-acetyl-alpha-D-glucosamine(2-) <=> UDP-N-acetyl-D-mannosamine  (cytosol)

28. UDP-N-acetylglucosamine-N-acetylmuramyl-(pentapeptide)pyrophosphoryl-undecaprenol N-acetylglucosamine transferase, EC 2.4.1.227
   UDP-N-acetyl-alpha-D-glucosamine(2-) + Undecaprenyl-diphospho-N-acetylmuramoyl-L-alanyl-D-glutamyl-meso-2,6-diaminopimeloyl-D-alanyl-D-alanine => H+ + Undecaprenyl-diphospho-N-acetylmuramoyl-(N-acetylglucosamine)-L-ala-D-glu-meso-2,6-diaminopimeloyl-D-ala-D-ala + UDP  (cytosol)
   Genes: 411462.6.peg.2603

29. Glucose-1-Phosphate Thymidylyltransferase, EC 2.7.7.24
   D-Glucose 1-phosphate + dTTP + H+ => dTDP-glucose(2-) + Diphosphate  (cytosol)
   Genes: 411462.6.peg.2368

30. DTDPglucose 4, 6-Dehydratase, EC 4.2.1.46
   dTDP-glucose(2-) => dTDP-4-dehydro-6-deoxy-alpha-D-glucose(2-) + H2O  (cytosol)
   Genes: 411462.6.peg.2367

31. DTDP-4-Dehydrorhamnose 3, 5-Epimerase, EC 5.1.3.13
   dTDP-4-dehydro-6-deoxy-alpha-D-glucose(2-) => dTDP-4-dehydro-6-deoxy-L-mannose(2-)  (cytosol)
   Genes: 411462.6.peg.2365

32. Glutamine-Fructose-6-Phosphate Transaminase, EC 2.6.1.16
   D-Fructose 6-phosphate + L-glutamine => D-Glucosamine 6-phosphate + L-glutamate  (cytosol)
   Genes: 411462.6.1943.peg

33. phosphoglucosamine mutase, EC 5.4.2.10
   D-Glucosamine 1-phosphate <=> D-Glucosamine 6-phosphate  (cytosol)
   Genes: 411462.6.1942_3.peg

34. glutamate racemase, EC 5.1.1.3
   D-Glutamate <=> L-glutamate  (cytosol)
   Genes: 411462.6.805.peg

35. UDP-N-acetylenolpyruvoylglucosamine reductase, EC 1.1.1.158
   H+ + NADPH + UDP-N-acetyl-3-O-(1-carboxyvinyl)-D-glucosamine => NADP+ + UDP-N-acetylmuramate  (cytosol)
   Genes: 411462.6.peg.1979

36. UDP-N-acetylmuramoyl-L-alanine synthetase, EC 6.3.2.8
   UDP-N-acetylmuramate + L-alanine + ATP => ADP + H+ + phosphate + UDP-N-acetylmuramoyl-L-alanine  (cytosol)
   Genes: 411462.6.peg.1349

37. UDP-N-acetylmuramoyl-L-alanyl-D-glutamate synthetase, EC 6.3.2.9
   UDP-N-acetylmuramoyl-L-alanine + ATP + D-Glutamate => ADP + H+ + phosphate + UDP-N-acetylmuramoyl-L-alanyl-D-glutamate  (cytosol)
   Genes: 411462.6.peg.980

38. UDP-N-acetylmuramoyl-L-alanyl-D-glutamyl-meso-2,6-diaminopimelate synthetase, EC 6.3.2.13
   UDP-N-acetylmuramoyl-L-alanyl-D-glutamate + meso-2,6-Diaminoheptanedioate + ATP => UDP-N-acetylmuramoyl-L-alanyl-D-gamma-glutamyl-meso-2,6-diaminopimelate + ADP + H+ + phosphate  (cytosol)
   Genes: 411462.6.peg.1605

39. UDP-N-acetylmuramoyl-L-alanyl-D-glutamyl-meso-2,6-diaminopimeloyl-D-alanyl-D-alanine synthetase, EC 6.3.2.15
   D-Alanyl-D-alanine + ATP + UDP-N-acetylmuramoyl-L-alanyl-D-gamma-glutamyl-meso-2,6-diaminopimelate => ADP + H+ + phosphate + UDP-N-acetylmuramoyl-L-alanyl-D-glutamyl-meso-2,6-diaminopimeloyl-D-alanyl-D-alanine  (cytosol)
   Genes: 411462.6.peg.819

40. phospho-N-acetylmuramoyl-pentapeptide-transferase (meso-2,6-diaminopimelate), EC 2.7.8.13
   UDP-N-acetylmuramoyl-L-alanyl-D-glutamyl-meso-2,6-diaminopimeloyl-D-alanyl-D-alanine + Undecaprenyl phosphate => Undecaprenyl-diphospho-N-acetylmuramoyl-L-alanyl-D-glutamyl-meso-2,6-diaminopimeloyl-D-alanyl-D-alanine + UMP  (cytosol)
   Genes: 411462.6.peg.981

41. undecaprenyl-diphosphatase, EC 3.6.1.27
   H2O + Undecaprenyl diphosphate => H+ + phosphate + Undecaprenyl phosphate  (cytosol)
   Genes: 411462.6.peg.1273

42. UDPgalactopyranose mutase, EC 5.4.99.9
   UDP-D-galactose(2-) => UDP-D-galacto-1,4-furanose  (cytosol)
   Genes: 411462.6.peg.1941

Genes: 411462.6.peg.2019, 411462.6.peg.2016, 411462.6.peg.2058, 411462.6.peg.2529, 411462.6.peg.337, 411462.6.peg.2012, 411462.6.peg.2017, 411462.6.1142_4_5.peg, 411462.6.peg.2368, 411462.6.1943.peg, 411462.6.805.peg, 411462.6.peg.981, 411462.6.1942_3.peg, 411462.6.peg.2365, 411462.6.peg.2367, 411462.6.peg.1605, 411462.6.peg.2603, 411462.6.peg.980, 411462.6.peg.1349, 411462.6.peg.1979, 411462.6.peg.1273, 411462.6.peg.1941, 411462.6.peg.819

Subsystem: Cell Envelope Biosynthesis